Lysine biosynthesis in Staphylococcus aureus subsp. aureus N315
Subsystem of 158879.11 (emmamglass/PATHGENN), a genome-scale metabolic model of Staphylococcus aureus subsp. aureus N315. It holds 11 reactions and 17 genes.
The model file names no subsystems; reactions are grouped by the subsystem or pathway that their identifiers have in BiGG, VMH, KEGG or MetaCyc, so a group may be only a fragment of its pathway.
Identifiers like sau:SA1228 are KEGG genes, often of other species, which seem to stand in for this genome's matching genes.

- tetrahydrodipicolinate + NAD ⇌ Dihydrodipicolinate + NADH + H+ in the cytosol. (S)-2,3,4,5-tetrahydropyridine-2,6-dicarboxylate:NAD(P)+ oxidoreductase (EC 1.3.1.26), encoded by sau:SA1228.
- NADP + tetrahydrodipicolinate ⇌ NADPH + H+ + Dihydrodipicolinate in the cytosol. (S)-2,3,4,5-tetrahydropyridine-2,6-dicarboxylate:NAD(P)+ oxidoreductase (EC 1.3.1.26), encoded by sau:SA1228.
- N-Succinyl-L-2,6-diaminopimelate + H2O ⇌ LL-2,6-Diaminopimelate + Succinate in the cytosol. N-Succinyl-LL-2,6-diaminoheptanedioate amidohydrolase (EC 3.5.1.18), encoded by sau:SA1814 or sau:SA1572 or cml:BN424_3161.
- N-acetyl-LL-2,6-diaminopimelate + H2O ⇌ LL-2,6-Diaminopimelate + Acetate in the cytosol. N6-Acetyl-LL-2,6-diaminoheptanedioate amidohydrolase (EC 3.5.1.47), encoded by roc:HF520_15070.
- LL-2,6-Diaminopimelate → meso-2,6-Diaminopimelate in the cytosol. LL-2,6-Diaminoheptanedioate 2-epimerase (EC 5.1.1.7), no gene assigned.
- meso-2,6-Diaminopimelate + H+ → CO2 + L-Lysine in the cytosol. DAP-decarboxylase (EC 4.1.1.20), encoded by mdn:JT25_023180 or sau:SA1232.
- ATP + meso-2,6-Diaminopimelate + UDP-N-acetylmuramoyl-L-alanyl-D-glutamate → UDP-N-acetylmuramoyl-L-alanyl-D-gamma-glutamyl-meso-2-6-diaminopimelate + ADP + Phosphate + H+ in the cytosol. Udp-N-Acetylmuramoyl-L-Alanyl-D-Glutamate:(L)-Meso-2,6-Diaminoheptanedioate Gamma-Ligase (Adp-Forming) (EC 6.3.2.13), no gene assigned.
- Ala-Ala + UDP-N-acetylmuramoyl-L-alanyl-D-gamma-glutamyl-meso-2-6-diaminopimelate + ATP ⇌ UDP-N-acetylmuramoyl-L-alanyl-D-glutamyl-6-carboxy-L-lysyl-D-alanyl- D-alanine + ADP + Phosphate + H+ in the cytosol. UDP-N-acetylmuramoyl-L-alanyl-D-glutamyl-meso-2,6-diaminopimeloyl-D-alanyl-D-alanine synthetase (EC 6.3.2.10, 6.3.2.15), encoded by halk:CUU95_12670 or sau:SA1886 or slac:SKTS_14590 or hmo:HM1_1592.
- L-2-Aminoadipate + 2-Oxoglutarate ⇌ 2-Oxoadipate + L-Glutamate in the cytosol. 2-Aminoadipic Aminotransferase (EC 2.6.1.39), encoded by dfg:B0537_08985 or cazo:G3A45_01270 or cad:Curi_c14420.
- N-acetyl-LL-2,6-diaminopimelate + 2-Oxoglutarate ⇌ L-2-Acetamido-6-oxopimelate + L-Glutamate in the cytosol. Acetyl-L,L-diaminopimelate aminotransferase (EC 2.6.1.-), encoded by sau:SA0902.
- H2O + Acetyl-CoA + tetrahydrodipicolinate ⇌ L-2-Acetamido-6-oxopimelate + CoA in the cytosol. Acetyl-CoA:L-2,3,4,5-tetrahydrodipicolinate N2-acetyltransferase (EC 2.3.1.89), encoded by wei:EQG49_11605 or sau:SA1229.